De Novo Triacylglycerol Biosynthesis TG(20:2(11Z,14Z)/22:2(13Z,16Z)/20:2(11Z,14Z)) (SMP0034774, PW035676)

Organism: Homo sapiens
Category: Metabolic

Reactions and transport
1. NADH + Dihydroxyacetone phosphate + Hydrogen Ion => NAD + Glycerol 3-phosphate; enzyme: Glycerol-3-phosphate dehydrogenase [NAD(+)], cytoplasmic (GPD1)
2. Eicosadienoyl-CoA + Glycerol 3-phosphate => Coenzyme A + LPA(20:2(11Z,14Z)/0:0); enzyme: Glycerol-3-phosphate acyltransferase 1, mitochondrial (GPAM)
3. Docosadienoyl-CoA + LPA(20:2(11Z,14Z)/0:0) => Coenzyme A + PA(20:2(11Z,14Z)/22:2(13Z,16Z)); enzyme: 1-acyl-sn-glycerol-3-phosphate acyltransferase alpha (AGPAT1)
4. Water + PA(20:2(11Z,14Z)/22:2(13Z,16Z)) => DG(20:2(11Z,14Z)/22:2(13Z,16Z)/0:0) + Phosphate; enzyme: Phosphatidate phosphatase LPIN1 (LPIN1)
5. DG(20:2(11Z,14Z)/22:2(13Z,16Z)/0:0) + Eicosadienoyl-CoA => Coenzyme A + TG(20:2(11Z,14Z)/22:2(13Z,16Z)/20:2(11Z,14Z)); enzyme: Diacylglycerol O-acyltransferase 1 (DGAT1)

Linked pathways
Glycolysis via Dihydroxyacetone phosphate

Proteins
Glycerol-3-phosphate acyltransferase 1, mitochondrial (GPAM, Q9HCL2); Glycerol-3-phosphate dehydrogenase [NAD(+)], cytoplasmic (GPD1, P21695); 1-acyl-sn-glycerol-3-phosphate acyltransferase alpha (AGPAT1, Q99943); Diacylglycerol O-acyltransferase 1 (DGAT1, O75907); Phosphatidate phosphatase LPIN1 (LPIN1, Q14693)

Metabolites
Coenzyme A; DG(20:2(11Z,14Z)/22:2(13Z,16Z)/0:0); Dihydroxyacetone phosphate; Docosadienoyl-CoA; Eicosadienoyl-CoA; Glycerol 3-phosphate; Hydrogen Ion; LPA(20:2(11Z,14Z)/0:0); NAD; NADH; PA(20:2(11Z,14Z)/22:2(13Z,16Z)); Phosphate; TG(20:2(11Z,14Z)/22:2(13Z,16Z)/20:2(11Z,14Z)); Water

Description
A triglyceride (TG, triacylglycerol, TAG, or triacylglyceride) is an ester derived from glycerol and three fatty acids. Triglycerides are the main constituents of body fat in humans and other animals, as well as vegetable fat. They are also present in the blood to enable the bidirectional transference of adipose fat and blood glucose from the liver, and are a major component of human skin oils. (Wikipedia) De novo biosynthesis of triglycerides is also known as the phosphatidic acid pathway, and it is mainly associated with the liver and adipose tissue. All membrane-localized enzymes are coloured dark green in the image. First, dihydroxyacetone phosphate (or glycerone phosphate) from glycolysis is used by the cytosolic enzyme glycerol-3-phosphate dehydrogenase [NAD(+)] to synthesize sn-glycerol 3-phosphate. Second, the mitochondrial outer membrane enzyme glycerol-3-phosphate acyltransferase esterifies an acyl-group to the sn-1 position of sn-glycerol 3-phosphate to form 1-acyl-sn-glycerol 3-phosphate (lysophosphatidic acid or LPA). The next three steps are localized to the endoplasmic reticulum membrane. The enzyme 1-acyl-sn-glycerol-3-phosphate acyltransferase converts LPA into phosphatidic acid (1,2-diacyl-sn-glycerol 3-phosphate) by esterifying an acyl-group to the sn-2 position of the glycerol backbone. Next, magnesium-dependent phosphatidate phosphatase catalyzes the conversion of phosphatidic acid into diacylglycerol. Last, the enzyme diacylglycerol O-acyltransferase synthesizes triacylglycerol from diacylglycerol and a fatty acyl-CoA.

References
PMID 18238778, PMID 21873652, PMID 16214399, PMID 8944226, PMID 24549054, PMID 7772607, PMID 14702039, PMID 17974005